One subsystem of AGORA2 Escherichia coli KTE174, a genome-scale metabolic model of Escherichia coli KTE174, version 2.01: 205 reactions and 76 genes (part 2 of 2).

105. isotetradecanoyl-glycerol-3-phosphate O-acyltransferase, EC 2.3.1.15
   Glycerol 3-phosphate + proton + fa1coa,Iso-C14:0 CoA Isotetradecanoyl-CoA → 1-isotetradecanoyl-sn-glycerol 3-phosphate (12-methyl-tridecanoyl, iso-C14) + Coenzyme A  (cytosol)
   Genes: (WKQ_RS01625 or WP_001272796.1) or (WKQ_RS06630 and WKQ_RS16940)

106. isotetradecanoyl-1-acylglycerol-3-phosphate O-acyltransferase, EC 2.3.1.51
   1-isotetradecanoyl-sn-glycerol 3-phosphate (12-methyl-tridecanoyl, iso-C14) + fa1coa,Iso-C14:0 CoA Isotetradecanoyl-CoA → Coenzyme A + proton + 1,2-diisotetradecanoyl-sn-glycerol 3-phosphate (12-methyl-tridecanoyl, iso-C14)  (cytosol)
   Genes: WP_001443202.1 or WKQ_RS06880 or WP_000965712.1

107. isotetradecanoyl-phosphatidate cytidylyltransferase, EC 2.7.7.41
   CTP + proton + 1,2-diisotetradecanoyl-sn-glycerol 3-phosphate (12-methyl-tridecanoyl, iso-C14) → CDP-1,2-diisotetradecanoylglycerol (12-methyl-tridecanoyl, iso-C14) + Diphosphate  (cytosol)
   Genes: WKQ_RS15380 or WKQ_RS21545 or WP_000922440.1

108. isotetradecanoyl-CDPdiacylglycerolsn-glycerol-3-phosphate 3-phosphatidyltransferase, EC 2.7.8.5
   CDP-1,2-diisotetradecanoylglycerol (12-methyl-tridecanoyl, iso-C14) + Glycerol 3-phosphate → CMP + proton + Phosphatidylglycerophosphate (12-methyltridecanoyl, iso-C14)  (cytosol)
   Genes: WP_001160187.1 or WKQ_RS12945 or WKQ_RS15385

109. isotetradecanoyl-Phosphatidylglycerophosphate phosphohydrolase, EC 3.1.3.27
   Water + Phosphatidylglycerophosphate (12-methyltridecanoyl, iso-C14) → Phosphatidylglycerol (12-methyltridecanoyl, iso-C14) + hydrogenphosphate  (cytosol)
   Genes: (WP_000154049.1 or WKQ_RS20345) or (WP_001256548.1 or WKQ_RS15770)

110. isotetradecanoyl-CDPdiacylglycerol-serine O-phosphatidyltransferase, EC 2.7.8.8
   CDP-1,2-diisotetradecanoylglycerol (12-methyl-tridecanoyl, iso-C14) + L-serine → CMP + proton + Phosphatidylserine (12-methyl-tridecanoyl, iso-C14)  (cytosol)
   Genes: WKQ_RS09420

111. isotetradecanoyl-phosphatidylserine decarboxylase, EC 4.1.1.65
   proton + Phosphatidylserine (12-methyl-tridecanoyl, iso-C14) → Carbon dioxide + Phosphatidylethanolamine (12-methyl-tridecanoyl, iso-C14)  (cytosol)
   Genes: WKQ_RS00920

112. isopentadecanoyl-glycerol-3-phosphate O-acyltransferase, EC 2.3.1.15
   Glycerol 3-phosphate + proton + fa3coa,Iso-C15:0 CoA Isopentadecanoyl-CoA → 1-isopentadecanoyl-sn-glycerol 3-phosphate (13-methyl-tetradecanoyl, iso-C15) + Coenzyme A  (cytosol)
   Genes: (WP_001272796.1 or WKQ_RS01625) or (WKQ_RS16940 and WKQ_RS06630)

113. isopentadecanoyl-1-acylglycerol-3-phosphate O-acyltransferase, EC 2.3.1.51
   1-isopentadecanoyl-sn-glycerol 3-phosphate (13-methyl-tetradecanoyl, iso-C15) + fa3coa,Iso-C15:0 CoA Isopentadecanoyl-CoA → Coenzyme A + proton + 1,2-diisopentadecanoyl-sn-glycerol 3-phosphate (13-methyl-tetradecanoyl, iso-C15)  (cytosol)
   Genes: WP_000965712.1 or WKQ_RS06880 or WP_001443202.1

114. isopentadecanoyl-phosphatidate cytidylyltransferase, EC 2.7.7.41
   CTP + proton + 1,2-diisopentadecanoyl-sn-glycerol 3-phosphate (13-methyl-tetradecanoyl, iso-C15) → CDP-1,2-diisopentadecanoylglycerol (13-methyl-tetradecanoyl, iso-C15) + Diphosphate  (cytosol)
   Genes: WKQ_RS21545 or WP_000922440.1 or WKQ_RS15380

115. isopentadecanoyl-CDPdiacylglycerolsn-glycerol-3-phosphate 3-phosphatidyltransferase, EC 2.7.8.5
   CDP-1,2-diisopentadecanoylglycerol (13-methyl-tetradecanoyl, iso-C15) + Glycerol 3-phosphate → CMP + proton + Phosphatidylglycerophosphate (13-methyltetradecanoyl, iso-C15)  (cytosol)
   Genes: WKQ_RS12945 or WP_001160187.1 or WKQ_RS15385

116. isopentadecanoyl-Phosphatidylglycerophosphate phosphohydrolase, EC 3.1.3.27
   Water + Phosphatidylglycerophosphate (13-methyltetradecanoyl, iso-C15) → Phosphatidylglycerol (13-methyltetradecanoyl, iso-C15) + hydrogenphosphate  (cytosol)
   Genes: (WKQ_RS20345 or WP_000154049.1) or (WKQ_RS15770 or WP_001256548.1)

117. isopentadecanoyl-CDPdiacylglycerol-serine O-phosphatidyltransferase, EC 2.7.8.8
   CDP-1,2-diisopentadecanoylglycerol (13-methyl-tetradecanoyl, iso-C15) + L-serine → CMP + proton + Phosphatidylserine (13-methyl-tetradecanoyl, iso-C15)  (cytosol)
   Genes: WKQ_RS09420

118. isopentadecanoyl-phosphatidylserine decarboxylase, EC 4.1.1.65
   proton + Phosphatidylserine (13-methyl-tetradecanoyl, iso-C15) → Carbon dioxide + Phosphatidylethanolamine (13-methyl-tetradecanoyl, iso-C15)  (cytosol)
   Genes: WKQ_RS00920

119. isohexadecanoyl-glycerol-3-phosphate O-acyltransferase, EC 2.3.1.15
   Glycerol 3-phosphate + proton + fa6coa,Iso-C16:0 CoA Isohexadecanoyl-CoA → 1-isohexadecanoyl-sn-glycerol 3-phosphate (14-methyl-pentadecanoyl, iso-C16) + Coenzyme A  (cytosol)
   Genes: (WP_001272796.1 or WKQ_RS01625) or (WKQ_RS16940 and WKQ_RS06630)

120. isohexadecanoyl-1-acylglycerol-3-phosphate O-acyltransferase, EC 2.3.1.51
   1-isohexadecanoyl-sn-glycerol 3-phosphate (14-methyl-pentadecanoyl, iso-C16) + fa6coa,Iso-C16:0 CoA Isohexadecanoyl-CoA → Coenzyme A + proton + 1,2-diisohexadecanoyl-sn-glycerol 3-phosphate (14-methyl-pentadecanoyl, iso-C16)  (cytosol)
   Genes: WKQ_RS06880 or WP_001443202.1 or WP_000965712.1

121. isohexadecanoyl-phosphatidate cytidylyltransferase, EC 2.7.7.41
   CTP + proton + 1,2-diisohexadecanoyl-sn-glycerol 3-phosphate (14-methyl-pentadecanoyl, iso-C16) → CDP-1,2-diisohexadecanoylglycerol (14-methyl-pentadecanoyl, iso-C16) + Diphosphate  (cytosol)
   Genes: WKQ_RS15380 or WKQ_RS21545 or WP_000922440.1

122. isohexadecanoyl-CDPdiacylglycerolsn-glycerol-3-phosphate 3-phosphatidyltransferase, EC 2.7.8.5
   CDP-1,2-diisohexadecanoylglycerol (14-methyl-pentadecanoyl, iso-C16) + Glycerol 3-phosphate → CMP + proton + Phosphatidylglycerophosphate (14-methylpentadecanoyl, iso-C16)  (cytosol)
   Genes: WP_001160187.1 or WKQ_RS12945 or WKQ_RS15385

123. isohexadecanoyl-Phosphatidylglycerophosphate phosphohydrolase, EC 3.1.3.27
   Water + Phosphatidylglycerophosphate (14-methylpentadecanoyl, iso-C16) → Phosphatidylglycerol (14-methylpentadecanoyl, iso-C16) + hydrogenphosphate  (cytosol)
   Genes: (WKQ_RS20345 or WP_000154049.1) or (WP_001256548.1 or WKQ_RS15770)

124. isohexadecanoyl-CDPdiacylglycerol-serine O-phosphatidyltransferase, EC 2.7.8.8
   CDP-1,2-diisohexadecanoylglycerol (14-methyl-pentadecanoyl, iso-C16) + L-serine → CMP + proton + Phosphatidylserine (14-methyl-pentadecanoyl, iso-C16)  (cytosol)
   Genes: WKQ_RS09420

125. isohexadecanoyl-phosphatidylserine decarboxylase, EC 4.1.1.65
   proton + Phosphatidylserine (14-methyl-pentadecanoyl, iso-C16) → Carbon dioxide + Phosphatidylethanolamine (14-methyl-pentadecanoyl, iso-C16)  (cytosol)
   Genes: WKQ_RS00920

126. isoheptadecanoyl-glycerol-3-phosphate O-acyltransferase, EC 2.3.1.15
   Glycerol 3-phosphate + fa11coa, Iso-C17:0 CoA Isoheptadecanoyl-CoA → 1-isoheptadecanoyl-sn-glycerol 3-phosphate (15-methyl-hexadecanoyl, iso-C17) + Coenzyme A  (cytosol)
   Genes: (WKQ_RS01625 or WP_001272796.1) or (WKQ_RS16940 and WKQ_RS06630)

127. isoheptadecanoyl-1-acylglycerol-3-phosphate O-acyltransferase, EC 2.3.1.51
   1-isoheptadecanoyl-sn-glycerol 3-phosphate (15-methyl-hexadecanoyl, iso-C17) + fa11coa, Iso-C17:0 CoA Isoheptadecanoyl-CoA → Coenzyme A + 1,2-diisoheptadecanoyl-sn-glycerol 3-phosphate (15-methyl-hexadecanoyl, iso-C17)  (cytosol)
   Genes: WKQ_RS06880 or WP_001443202.1 or WP_000965712.1

128. isoheptadecanoyl-phosphatidate cytidylyltransferase, EC 2.7.7.41
   CTP + proton + 1,2-diisoheptadecanoyl-sn-glycerol 3-phosphate (15-methyl-hexadecanoyl, iso-C17) → CDP-1,2-diisoheptadecanoylglycerol (15-methyl-hexadecanoyl, iso-C17) + Diphosphate  (cytosol)
   Genes: WP_000922440.1 or WKQ_RS21545 or WKQ_RS15380

129. isoheptadecanoyl-CDPdiacylglycerolsn-glycerol-3-phosphate 3-phosphatidyltransferase, EC 2.7.8.5
   CDP-1,2-diisoheptadecanoylglycerol (15-methyl-hexadecanoyl, iso-C17) + Glycerol 3-phosphate → CMP + proton + Phosphatidylglycerophosphate (15-methyl-hexadecanoyl, iso-C17)  (cytosol)
   Genes: WP_001160187.1 or WKQ_RS12945 or WKQ_RS15385

130. isoheptadecanoyl-Phosphatidylglycerophosphate phosphohydrolase, EC 3.1.3.27
   Water + Phosphatidylglycerophosphate (15-methyl-hexadecanoyl, iso-C17) → Phosphatidylglycerol (15-methyl-hexadecanoyl, iso-C17) + hydrogenphosphate  (cytosol)
   Genes: (WKQ_RS20345 or WP_000154049.1) or (WP_001256548.1 or WKQ_RS15770)

131. isoheptadecanoyl-CDPdiacylglycerol-serine O-phosphatidyltransferase, EC 2.7.8.8
   CDP-1,2-diisoheptadecanoylglycerol (15-methyl-hexadecanoyl, iso-C17) + L-serine → CMP + proton + Phosphatidylserine (15-methyl-hexadecanoyl, iso-C17)  (cytosol)
   Genes: WKQ_RS09420

132. isoheptadecanoyl-phosphatidylserine decarboxylase, EC 4.1.1.65
   proton + Phosphatidylserine (15-methyl-hexadecanoyl, iso-C17) → Carbon dioxide + Phosphatidylethanolamine (15-methyl-hexadecanoyl, iso-C17)  (cytosol)
   Genes: WKQ_RS00920

133. glycerol-3-phosphate cytidylyltransferase, EC 2.7.7.39
   CTP + Glycerol 3-phosphate + proton → CDPglycerol + Diphosphate  (cytosol)
   Genes: WKQ_RS07180

134. Glycerol-3-Phosphate Dehydrogenase (NAD), EC 1.1.1.94
   Glycerol 3-phosphate + Nicotinamide adenine dinucleotide ⇌ Dihydroxyacetone phosphate + proton + Nicotinamide adenine dinucleotide - reduced  (cytosol)
   Genes: WKQ_RS03945 or WKQ_RS03945

135. Alkaline Phosphatase, EC 3.1.3.1
   Dihydroxyacetone phosphate + Water → glycerone + hydrogenphosphate  (cytosol)
   Genes: (WP_001304842.1 or WKQ_RS20510) or WP_000114254.1

136. Acyl-CoA:glycerone-phosphate O-acyltransferase
   Acyl coenzyme A + Dihydroxyacetone phosphate ⇌ 1-acylglycerone 3-phosphate(2-) + Coenzyme A + proton  (cytosol)
   Genes: WP_001122785.1 or WKQ_RS01800

137. glycerol-3-phosphate dehydrogenase (NADP), EC 1.1.1.94
   Glycerol 3-phosphate + Nicotinamide adenine dinucleotide phosphate → Dihydroxyacetone phosphate + proton + Nicotinamide adenine dinucleotide phosphate - reduced  (cytosol)
   Genes: WKQ_RS03945 or WKQ_RS03945

138. glycerol-3-phosphate dehydrogenase (ubiquinone-8), EC 1.1.99.5
   Glycerol 3-phosphate + Ubiquinone-8 → Dihydroxyacetone phosphate + Ubiquinol-8  (cytosol)
   Genes: WP_000448156.1

139. glycerol-3-phosphate dehydrogenase (menaquinone-8), EC 1.1.99.5
   Glycerol 3-phosphate + Menaquinone 8 → Dihydroxyacetone phosphate + Menaquinol 8  (cytosol)
   Genes: WKQ_RS04920 or ((WP_001209933.1 or WKQ_RS10945) and WKQ_RS10950)

140. glycerol-3-phosphate dehydrogenase (demethylmenaquinone-8), EC 1.1.99.5
   2-Demethylmenaquinone 8 + Glycerol 3-phosphate → 2-Demethylmenaquinol 8 + Dihydroxyacetone phosphate  (cytosol)
   Genes: WKQ_RS04920 or (WKQ_RS10950 and (WKQ_RS10945 or WP_001209933.1))

141. glycerol 3 phosphate dehydrogenase FAD irreversible
   Flavin adenine dinucleotide oxidized + Glycerol 3-phosphate → Dihydroxyacetone phosphate + Flavin adenine dinucleotide reduced  (cytosol)
   Genes: (WP_001209933.1 or WKQ_RS10945) or WKQ_RS04920 or WKQ_RS10950 or WP_000448156.1

142. Phosphatidylserine syntase (n-C14:0), EC 2.7.8.8
   CDP-1,2-ditetradecanoylglycerol + L-serine → CMP + proton + phosphatidylserine (ditetradecanoyl, n-C14:0)  (cytosol)
   Genes: WKQ_RS09420

143. Phosphatidylserine decarboxylase (n-C14:0), EC 4.1.1.65
   proton + phosphatidylserine (ditetradecanoyl, n-C14:0) → Carbon dioxide + phosphatidylethanolamine (ditetradecanoyl, n-C14:0)  (cytosol)
   Genes: WKQ_RS00920

144. N-Acyl-L-amino-acid amidohydrolase
   N-Acyl-L-amino acid + Water ⇌ R total + proton + L-2-Amino acid  (cytosol)
   Genes: WP_001277797.1

145. 6-carboxyhexanoate-CoA ligase, EC 6.2.1.14
   ATP + Coenzyme A + Pimelate → AMP + Pimeloyl-CoA + Diphosphate  (cytosol)

146. diacylglycerol kinase (n-C12:0), EC 2.7.1.107
   1,2-Diacyl-sn-glycerol (didodecanoyl, n-C12:0) + ATP → ADP + proton + 1,2-didodecanoyl-sn-glycerol 3-phosphate  (cytosol)
   Genes: WKQ_RS01620 or WP_000002907.1

147. diacylglycerol kinase (n-C14:0), EC 2.7.1.107
   1,2-Diacyl-sn-glycerol (ditetradecanoyl, n-C14:0) + ATP → ADP + proton + 1,2-ditetradecanoyl-sn-glycerol 3-phosphate  (cytosol)
   Genes: WKQ_RS01620 or WP_000002907.1

148. diacylglycerol kinase (n-C14:1), EC 2.7.1.107
   1,2-Diacyl-sn-glycerol (ditetradec-7-enoyl, n-C14:1) + ATP → ADP + proton + 1,2-ditetradec-7-enoyl-sn-glycerol 3-phosphate  (cytosol)
   Genes: WKQ_RS01620 or WP_000002907.1

149. diacylglycerol kinase (n-C16:0), EC 2.7.1.107
   1,2-Diacyl-sn-glycerol (dihexadecanoyl, n-C16:0) + ATP → ADP + proton + 1,2-dihexadecanoyl-sn-glycerol 3-phosphate  (cytosol)
   Genes: WKQ_RS01620 or WP_000002907.1

150. diacylglycerol kinase (n-C16:1), EC 2.7.1.107
   1,2-Diacyl-sn-glycerol (dihexadec-9-enoyl, n-C16:1) + ATP → ADP + proton + 1,2-dihexadec-9-enoyl-sn-glycerol 3-phosphate  (cytosol)
   Genes: WP_000002907.1 or WKQ_RS01620

151. diacylglycerol kinase (n-C18:0), EC 2.7.1.107
   1,2-Diacyl-sn-glycerol (dioctadecanoyl, n-C18:0) + ATP → ADP + proton + 1,2-dioctadecanoyl-sn-glycerol 3-phosphate  (cytosol)
   Genes: WKQ_RS01620 or WP_000002907.1

152. diacylglycerol kinase (n-C18:1), EC 2.7.1.107
   1,2-Diacyl-sn-glycerol (dioctadec-11-enoyl, n-C18:1) + ATP → ADP + proton + 1,2-dioctadec-11-enoyl-sn-glycerol 3-phosphate  (cytosol)
   Genes: WP_000002907.1 or WKQ_RS01620

153. Ethanolamine-Phosphate Cytidylyltransferase, EC 2.7.7.14
   (2-Aminoethyl)phosphonate + CTP + proton → CMP-2-aminoethylphosphonate + Diphosphate  (cytosol)
   Genes: WKQ_RS19455

154. Glycerophosphodiester Phosphodiesterase (Glycerophosphocholine), EC 3.1.4.2, 3.1.4.46
   sn-Glycero-3-phosphocholine + Water → Choline + Glycerol 3-phosphate + proton  (cytosol)
   Genes: (WKQ_RS04770 or WP_000073572.1 or WP_000779093.1) or WKQ_RS10960

155. Choline dehydrogenase (NADP)
   Choline + Nicotinamide adenine dinucleotide phosphate ⇌ betaine aldehyde + proton + Nicotinamide adenine dinucleotide phosphate - reduced  (cytosol)
   Genes: WKQ_RS20690 or WKQ_RS02475 or WKQ_RS15060 or WP_000737369.1 or WKQ_RS04040 or WP_000234746.1 or WKQ_RS19280 or WKQ_RS00405 or WKQ_RS15955

156. Phosphatidylcholine:Sterol O-Acyltransferase, EC 2.3.1.43
   cholesterol + Phosphatidylcholine → lysophosphatidylcholine + cholesterol ester  (cytosol)
   Genes: WP_000524970.1 or WP_000638120.1 or WKQ_RS18850

157. Lysolecithin 2,3-acylmutase
   2-Acyl-Sn-Glycero-3-Phosphocholine ⇌ lysophosphatidylcholine  (cytosol)
   Genes: WKQ_RS06110 or WP_000071137.1

158. anteisoheptadecanoyl-Diacylglycerol kinase, EC 2.7.1.107
   1,2-Dianteisoheptadecanoyl-sn-glycerol + ATP → ADP + proton + 1,2-dianteisoheptadecanoyl-sn-glycerol 3-phosphate (14-methyl-hexadecanoyl, anteiso-C17)  (cytosol)
   Genes: WP_000002907.1 or WKQ_RS01620

159. anteisopentadecanoyl-Diacylglycerol kinase, EC 2.7.1.107
   1,2-Dianteisopentadecanoyl-sn-glycerol + ATP → ADP + proton + 1,2-dianteisopentadecanoyl-sn-glycerol 3-phosphate (12-methyl-tetradecanoyl, anteiso-C15)  (cytosol)
   Genes: WP_000002907.1 or WKQ_RS01620

160. isoheptadecanoyl-Diacylglycerol kinase, EC 2.7.1.107
   1,2-Diisoheptadecanoyl-sn-glycerol + ATP → ADP + proton + 1,2-diisoheptadecanoyl-sn-glycerol 3-phosphate (15-methyl-hexadecanoyl, iso-C17)  (cytosol)
   Genes: WP_000002907.1 or WKQ_RS01620

161. isohexadecanoyl-Diacylglycerol kinase, EC 2.7.1.107
   1,2-Diisohexadecanoyl-sn-glycerol + ATP → ADP + proton + 1,2-diisohexadecanoyl-sn-glycerol 3-phosphate (14-methyl-pentadecanoyl, iso-C16)  (cytosol)
   Genes: WKQ_RS01620 or WP_000002907.1

162. isopentadecanoyl-Diacylglycerol kinase, EC 2.7.1.107
   1,2-Diisopentadecanoyl-sn-glycerol + ATP → ADP + proton + 1,2-diisopentadecanoyl-sn-glycerol 3-phosphate (13-methyl-tetradecanoyl, iso-C15)  (cytosol)
   Genes: WP_000002907.1 or WKQ_RS01620

163. isotetradecanoyl-Diacylglycerol kinase, EC 2.7.1.107
   1,2-Diisotetradecanoyl-sn-glycerol + ATP → ADP + proton + 1,2-diisotetradecanoyl-sn-glycerol 3-phosphate (12-methyl-tridecanoyl, iso-C14)  (cytosol)
   Genes: WP_000002907.1 or WKQ_RS01620

164. Lysophospholipase L1 (2-acylglycerophosphoethanolamine, n-C12:0), EC 3.1.1.5
   1-Acyl-sn-glycero-3-phosphoethanolamine (n-C12:0) + Water → laurate + sn-Glycero-3-phosphoethanolamine + proton  (cytosol)
   Genes: WKQ_RS02815 or WP_000487654.1

165. Glycerophosphodiester phosphodiesterase (Glycerophosphoethanolamine), EC 3.1.4.46
   sn-Glycero-3-phosphoethanolamine + Water → Ethanolamine + Glycerol 3-phosphate + proton  (cytosol)
   Genes: (WP_000073572.1 or WKQ_RS04770 or WP_000779093.1) or WKQ_RS10960

166. Lysophospholipase L1 (2-acylglycerophosphoethanolamine, n-C14:0), EC 3.1.1.5
   1-Acyl-sn-glycero-3-phosphoethanolamine (n-C14:0) + Water → sn-Glycero-3-phosphoethanolamine + proton + tetradecanoate (n-C14:0)  (cytosol)
   Genes: WKQ_RS02815 or WP_000487654.1

167. Lysophospholipase L1 (2-acylglycerophosphoethanolamine, n-C14:1), EC 3.1.1.5
   1-Acyl-sn-glycero-3-phosphoethanolamine (n-C14:1) + Water → sn-Glycero-3-phosphoethanolamine + proton + tetradecenoate (n-C14:1)  (cytosol)
   Genes: WP_000487654.1 or WKQ_RS02815

168. Lysophospholipase L1 (2-acylglycerophosphoethanolamine, n-C16:0), EC 3.1.1.5
   1-Acyl-sn-glycero-3-phosphoethanolamine (n-C16:0) + Water → sn-Glycero-3-phosphoethanolamine + proton + Hexadecanoate (n-C16:0)  (cytosol)
   Genes: WKQ_RS02815 or WP_000487654.1

169. Lysophospholipase L1 (2-acylglycerophosphoethanolamine, n-C16:1), EC 3.1.1.5
   1-Acyl-sn-glycero-3-phosphoethanolamine (n-C16:1) + Water → sn-Glycero-3-phosphoethanolamine + proton + Hexadecenoate (n-C16:1)  (cytosol)
   Genes: WP_000487654.1 or WKQ_RS02815

170. Lysophospholipase L1 (2-acylglycerophosphoethanolamine, n-C18:0), EC 3.1.1.5
   1-Acyl-sn-glycero-3-phosphoethanolamine (n-C18:0) + Water → sn-Glycero-3-phosphoethanolamine + proton + octadecanoate (n-C18:0)  (cytosol)
   Genes: WKQ_RS02815 or WP_000487654.1

171. Lysophospholipase L1 (2-acylglycerophosphoethanolamine, n-C18:1), EC 3.1.1.5
   1-Acyl-sn-glycero-3-phosphoethanolamine (n-C18:1) + Water → sn-Glycero-3-phosphoethanolamine + proton + octadecenoate (n-C18:1)  (cytosol)
   Genes: WKQ_RS02815 or WP_000487654.1

172. Lysophospholipase L1 (2-acylglycerophosphoglycerol, n-C12:0), EC 3.1.1.5
   1-Acyl-sn-glycero-3-phosphoglycerol (n-C12:0) + Water → laurate + Glycerophosphoglycerol + proton  (cytosol)
   Genes: WP_000487654.1 or WKQ_RS02815

173. Glycerophosphodiester phosphodiesterase (Glycerophosphoglycerol), EC 3.1.4.46
   Glycerophosphoglycerol + Water → Glycerol 3-phosphate + Glycerol + proton  (cytosol)
   Genes: (WP_000779093.1 or WKQ_RS04770 or WP_000073572.1) or WKQ_RS10960

174. Lysophospholipase L1 (2-acylglycerophosphoglycerol, n-C14:0), EC 3.1.1.5
   1-Acyl-sn-glycero-3-phosphoglycerol (n-C14:0) + Water → Glycerophosphoglycerol + proton + tetradecanoate (n-C14:0)  (cytosol)
   Genes: WP_000487654.1 or WKQ_RS02815

175. Lysophospholipase L1 (2-acylglycerophosphoglycerol, n-C14:1), EC 3.1.1.5
   1-Acyl-sn-glycero-3-phosphoglycerol (n-C14:1) + Water → Glycerophosphoglycerol + proton + tetradecenoate (n-C14:1)  (cytosol)
   Genes: WP_000487654.1 or WKQ_RS02815

176. Lysophospholipase L1 (2-acylglycerophosphoglycerol, n-C16:0), EC 3.1.1.5
   1-Acyl-sn-glycero-3-phosphoglycerol (n-C16:0) + Water → Glycerophosphoglycerol + proton + Hexadecanoate (n-C16:0)  (cytosol)
   Genes: WKQ_RS02815 or WP_000487654.1

177. Lysophospholipase L1 (2-acylglycerophosphoglycerol, n-C16:1), EC 3.1.1.5
   1-Acyl-sn-glycero-3-phosphoglycerol (n-C16:1) + Water → Glycerophosphoglycerol + proton + Hexadecenoate (n-C16:1)  (cytosol)
   Genes: WP_000487654.1 or WKQ_RS02815

178. Lysophospholipase L1 (2-acylglycerophosphoglycerol, n-C18:0), EC 3.1.1.5
   1-Acyl-sn-glycero-3-phosphoglycerol (n-C18:0) + Water → Glycerophosphoglycerol + proton + octadecanoate (n-C18:0)  (cytosol)
   Genes: WKQ_RS02815 or WP_000487654.1

179. Lysophospholipase L1 (2-acylglycerophosphoglycerol, n-C18:1), EC 3.1.1.5
   1-Acyl-sn-glycero-3-phosphoglycerol (n-C18:1) + Water → Glycerophosphoglycerol + proton + octadecenoate (n-C18:1)  (cytosol)
   Genes: WKQ_RS02815 or WP_000487654.1

180. Lysophospholipase L2 (2-acylglycerophosphotidate, n-C12:0), EC 3.1.1.5
   2-dodecanoyl-sn-glycerol 3-phosphate + Water → laurate + Glycerol 3-phosphate + 2 proton  (cytosol)
   Genes: WKQ_RS02815 or WP_000487654.1

181. Lysophospholipase L2 (2-acylglycerophosphotidate, n-C14:0), EC 3.1.1.5
   2-tetradecanoyl-sn-glycerol 3-phosphate + Water → Glycerol 3-phosphate + 2 proton + tetradecanoate (n-C14:0)  (cytosol)
   Genes: WKQ_RS02815 or WP_000487654.1

182. Lysophospholipase L2 (2-acylglycerophosphotidate, n-C14:1), EC 3.1.1.5
   2-tetradec-7-enoyl-sn-glycerol 3-phosphate + Water → Glycerol 3-phosphate + 2 proton + tetradecenoate (n-C14:1)  (cytosol)
   Genes: WP_000487654.1 or WKQ_RS02815

183. Lysophospholipase L2 (2-acylglycerophosphotidate, n-C16:0), EC 3.1.1.5
   2-hexadecanoyl-sn-glycerol 3-phosphate + Water → Glycerol 3-phosphate + 2 proton + Hexadecanoate (n-C16:0)  (cytosol)
   Genes: WKQ_RS02815 or WP_000487654.1

184. Lysophospholipase L2 (2-acylglycerophosphotidate, n-C16:1), EC 3.1.1.5
   2-hexadec-9-enoyl-sn-glycerol 3-phosphate + Water → Glycerol 3-phosphate + 2 proton + Hexadecenoate (n-C16:1)  (cytosol)
   Genes: WKQ_RS02815 or WP_000487654.1

185. Lysophospholipase L2 (2-acylglycerophosphotidate, n-C18:0), EC 3.1.1.5
   2-octadecanoyl-sn-glycerol 3-phosphate + Water → Glycerol 3-phosphate + 2 proton + octadecanoate (n-C18:0)  (cytosol)
   Genes: WKQ_RS02815 or WP_000487654.1

186. Lysophospholipase L2 (2-acylglycerophosphotidate, n-C18:1), EC 3.1.1.5
   2-octadec-11-enoyl-sn-glycerol 3-phosphate + Water → Glycerol 3-phosphate + 2 proton + octadecenoate (n-C18:1)  (cytosol)
   Genes: WP_000487654.1 or WKQ_RS02815

187. Lysophospholipase L2 (2-acylglycerophosphoethanolamine, n-C12:0), EC 3.1.1.5
   2-Acyl-sn-glycero-3-phosphoethanolamine (n-C12:0) + Water → laurate + sn-Glycero-3-phosphoethanolamine + proton  (cytosol)
   Genes: WP_000487654.1 or WKQ_RS02815

188. Lysophospholipase L2 (2-acylglycerophosphoethanolamine, n-C14:0), EC 3.1.1.5
   2-Acyl-sn-glycero-3-phosphoethanolamine (n-C14:0) + Water → sn-Glycero-3-phosphoethanolamine + proton + tetradecanoate (n-C14:0)  (cytosol)
   Genes: WKQ_RS02815 or WP_000487654.1

189. Lysophospholipase L2 (2-acylglycerophosphoethanolamine, n-C14:1), EC 3.1.1.5
   2-Acyl-sn-glycero-3-phosphoethanolamine (n-C14:1) + Water → sn-Glycero-3-phosphoethanolamine + proton + tetradecenoate (n-C14:1)  (cytosol)
   Genes: WP_000487654.1 or WKQ_RS02815

190. Lysophospholipase L2 (2-acylglycerophosphoethanolamine, n-C16:0), EC 3.1.1.5
   2-Acyl-sn-glycero-3-phosphoethanolamine (n-C16:0) + Water → sn-Glycero-3-phosphoethanolamine + proton + Hexadecanoate (n-C16:0)  (cytosol)
   Genes: WP_000487654.1 or WKQ_RS02815

191. Lysophospholipase L2 (2-acylglycerophosphoethanolamine, n-C16:1), EC 3.1.1.5
   2-Acyl-sn-glycero-3-phosphoethanolamine (n-C16:1) + Water → sn-Glycero-3-phosphoethanolamine + proton + Hexadecenoate (n-C16:1)  (cytosol)
   Genes: WKQ_RS02815 or WP_000487654.1

192. Lysophospholipase L2 (2-acylglycerophosphoethanolamine, n-C18:0), EC 3.1.1.5
   2-Acyl-sn-glycero-3-phosphoethanolamine (n-C18:0) + Water → sn-Glycero-3-phosphoethanolamine + proton + octadecanoate (n-C18:0)  (cytosol)
   Genes: WP_000487654.1 or WKQ_RS02815

193. Lysophospholipase L2 (2-acylglycerophosphoethanolamine, n-C18:1), EC 3.1.1.5
   2-Acyl-sn-glycero-3-phosphoethanolamine (n-C18:1) + Water → sn-Glycero-3-phosphoethanolamine + proton + octadecenoate (n-C18:1)  (cytosol)
   Genes: WKQ_RS02815 or WP_000487654.1

194. Lysophospholipase L2 (2-acylglycerophosphoglycerol, n-C12:0), EC 3.1.1.5
   2-Acyl-sn-glycero-3-phosphoglycerol (n-C12:0) + Water → laurate + Glycerophosphoglycerol + proton  (cytosol)
   Genes: WKQ_RS02815 or WP_000487654.1

195. Lysophospholipase L2 (2-acylglycerophosphoglycerol, n-C14:0), EC 3.1.1.5
   2-Acyl-sn-glycero-3-phosphoglycerol (n-C14:0) + Water → Glycerophosphoglycerol + proton + tetradecanoate (n-C14:0)  (cytosol)
   Genes: WKQ_RS02815 or WP_000487654.1

196. Lysophospholipase L2 (2-acylglycerophosphoglycerol, n-C14:1), EC 3.1.1.5
   2-Acyl-sn-glycero-3-phosphoglycerol (n-C14:1) + Water → Glycerophosphoglycerol + proton + tetradecenoate (n-C14:1)  (cytosol)
   Genes: WKQ_RS02815 or WP_000487654.1

197. Lysophospholipase L2 (2-acylglycerophosphoglycerol, n-C16:0), EC 3.1.1.5
   2-Acyl-sn-glycero-3-phosphoglycerol (n-C16:0) + Water → Glycerophosphoglycerol + proton + Hexadecanoate (n-C16:0)  (cytosol)
   Genes: WKQ_RS02815 or WP_000487654.1

198. Lysophospholipase L2 (2-acylglycerophosphoglycerol, n-C16:1), EC 3.1.1.5
   2-Acyl-sn-glycero-3-phosphoglycerol (n-C16:1) + Water → Glycerophosphoglycerol + proton + Hexadecenoate (n-C16:1)  (cytosol)
   Genes: WKQ_RS02815 or WP_000487654.1

199. Lysophospholipase L2 (2-acylglycerophosphoglycerol, n-C18:0), EC 3.1.1.5
   2-Acyl-sn-glycero-3-phosphoglycerol (n-C18:0) + Water → Glycerophosphoglycerol + proton + octadecanoate (n-C18:0)  (cytosol)
   Genes: WP_000487654.1 or WKQ_RS02815

200. Lysophospholipase L2 (2-acylglycerophosphoglycerol, n-C18:1), EC 3.1.1.5
   2-Acyl-sn-glycero-3-phosphoglycerol (n-C18:1) + Water → Glycerophosphoglycerol + proton + octadecenoate (n-C18:1)  (cytosol)
   Genes: WP_000487654.1 or WKQ_RS02815

201. Serine-phosphoethanolamine ethanolaminephosphohydrolase
   Water + Serine phosphoethanolamine ⇌ O-phosphonatoethanaminium(1-) + proton + L-serine  (cytosol)
   Genes: WKQ_RS06780

202. Phosphoethanolamine Cytidyltransferase, EC 2.7.7.14
   CTP + O-phosphonatoethanaminium(1-) + proton → CDP-ethanolamine(1-) + Diphosphate  (cytosol)
   Genes: WKQ_RS19455

203. Alkyl Acylglycerol Phosphoethanolamine Transferase
   1-alkyl 2-acylglycerol + CDP-ethanolamine(1-) + proton → 1-alkyl 2-acylglycerol 3-phosphoethanolamine + CMP + Water  (cytosol)
   Genes: WP_000964134.1 or WKQ_RS22000

204. S-Adenosyl-L-Methionine:Ethanolamine-Phosphate N-Methyltransferase, EC 2.1.1.103
   S-Adenosyl-L-methionine + O-phosphonatoethanaminium(1-) ⇌ N-methylethanolaminium phosphate(1-) + S-Adenosyl-L-homocysteine + proton  (cytosol)
   Genes: WP_000139087.1

205. CTP:N-methylethanolamine-phosphate cytidylyltransferase
   N-methylethanolaminium phosphate(1-) + CTP + proton ⇌ CDP-N-methylethanolamine + Diphosphate  (cytosol)
   Genes: WKQ_RS08800 or WP_000246149.1

Subsystem: Glycerophospholipid metabolism